One subsystem of 36874.15 (emmamglass/ProbioticsAndWomensHealth), a genome-scale metabolic model of Porphyromonas cangingivalis: 3 reactions and 5 genes.
The model file names no subsystems; reactions are grouped by the subsystem or pathway that their identifiers have in BiGG, VMH, KEGG or MetaCyc, so a group may be only a fragment of its pathway.
Identifiers like pcag:NCTC12856_00946 are KEGG genes, often of other species, which seem to stand in for this genome's matching genes.

1. ATP:D-tagatose-6-phosphate 1-phosphotransferase, EC 2.7.1.11, 2.7.1.144, 2.7.1.56
   D-Tagatose 6-phosphate + ATP <-> D-Tagatose 1,6-biphosphate + ADP + H+  (cytosol)
   Genes: pcag:NCTC12856_00946

2. 4-epimerase, EC 5.1.3.2
   UDP-glucose <-> UDP-galactose  (cytosol)
   Genes: pgn:PGN_1886 or chih:GWR21_27350 or pcag:NCTC12856_00009

3. Sucrose Alpha-Glucohydrolase, EC 3.2.1.10, 3.2.1.20, 3.2.1.26
   Sucrose + H2O <-> D-Fructose + ALPHA-D-GLUCOSE  (cytosol)
   Genes: acm:AciX9_0202

Subsystem: Galactose metabolism